EColiCore2 (ECC2) (klamt-lab/CommModelPy): Transport (part 3 of 20)
Organism: an organism or community that the file does not name
2414 reactions.
The model file names no subsystems; reactions are grouped by the subsystem or pathway that their identifiers have in BiGG, VMH, KEGG or MetaCyc, so a group may be only a fragment of its pathway.

reaction | equation | compartment | EC | gene rule | PMID
f6p_c_to_f6p_PSEUDOREAC2_FWD_ecoli1 | EXCHG_ecoli1_f6p_c_to_f6p_PSEUDOMET_FWD [exchg] + 0.333333 H2O [internal_Species] + 0.333333 ATP [internal_Species] => 0.333333 ADP [internal_Species] + 0.333333 H+ [internal_Species] + 0.333333 Phosphate [internal_Species] | several | - | - | -
Exchange for gthrd_c_ecoli1 from single species ecoli1 to exchange compartment | Reducedglutathione [internal_Species] + EXCHG_ecoli1_gthrd_c_to_gthrd_PSEUDOMET_REV [exchg] => Exchange compartment metabolite gthrd [exchange] + EXCHG_ecoli1_gthrd_c_to_gthrd_PSEUDOMET_FWD [exchg] | several | - | - | - Closed in the default model.
gthrd_c_to_gthrd_PSEUDOREAC2_FWD_ecoli1 | EXCHG_ecoli1_gthrd_c_to_gthrd_PSEUDOMET_FWD [exchg] + 0.333333 H2O [internal_Species] + 0.333333 ATP [internal_Species] => 0.333333 ADP [internal_Species] + 0.333333 H+ [internal_Species] + 0.333333 Phosphate [internal_Species] | several | - | - | -
Exchange for akg_c_ecoli1 from single species ecoli1 to exchange compartment | 2-Oxoglutarate [internal_Species] + EXCHG_ecoli1_akg_c_to_akg_PSEUDOMET_REV [exchg] => Exchange compartment metabolite akg [exchange] + EXCHG_ecoli1_akg_c_to_akg_PSEUDOMET_FWD [exchg] | several | - | - | - Closed in the default model.
akg_c_to_akg_PSEUDOREAC2_FWD_ecoli1 | EXCHG_ecoli1_akg_c_to_akg_PSEUDOMET_FWD [exchg] + 0.333333 H2O [internal_Species] + 0.333333 ATP [internal_Species] => 0.333333 ADP [internal_Species] + 0.333333 H+ [internal_Species] + 0.333333 Phosphate [internal_Species] | several | - | - | -
Exchange for suchms_c_ecoli1 from single species ecoli1 to exchange compartment | O-Succinyl-L-homoserine [internal_Species] + EXCHG_ecoli1_suchms_c_to_suchms_PSEUDOMET_REV [exchg] => Exchange compartment metabolite suchms [exchange] + EXCHG_ecoli1_suchms_c_to_suchms_PSEUDOMET_FWD [exchg] | several | - | - | - Closed in the default model.
suchms_c_to_suchms_PSEUDOREAC2_FWD_ecoli1 | EXCHG_ecoli1_suchms_c_to_suchms_PSEUDOMET_FWD [exchg] + 0.333333 H2O [internal_Species] + 0.333333 ATP [internal_Species] => 0.333333 ADP [internal_Species] + 0.333333 H+ [internal_Species] + 0.333333 Phosphate [internal_Species] | several | - | - | -
Exchange for 4hbz_c_ecoli1 from single species ecoli1 to exchange compartment | 4-Hydroxybenzoate [internal_Species] + EXCHG_ecoli1_4hbz_c_to_4hbz_PSEUDOMET_REV [exchg] => Exchange compartment metabolite 4hbz [exchange] + EXCHG_ecoli1_4hbz_c_to_4hbz_PSEUDOMET_FWD [exchg] | several | - | - | - Closed in the default model.
4hbz_c_to_4hbz_PSEUDOREAC2_FWD_ecoli1 | EXCHG_ecoli1_4hbz_c_to_4hbz_PSEUDOMET_FWD [exchg] + 0.333333 H2O [internal_Species] + 0.333333 ATP [internal_Species] => 0.333333 ADP [internal_Species] + 0.333333 H+ [internal_Species] + 0.333333 Phosphate [internal_Species] | several | - | - | -
Exchange for mg2_p_ecoli1 from single species ecoli1 to exchange compartment | magnesium [internal_Species] <=> Exchange compartment metabolite mg2 [exchange] | several | - | - | -
Exchange for mg2_p_ecoli2 from single species ecoli2 to exchange compartment | magnesium [internal_Species] <=> Exchange compartment metabolite mg2 [exchange] | several | - | - | -
Exchange for ser__L_c_ecoli1 from single species ecoli1 to exchange compartment | L-Serine [internal_Species] + EXCHG_ecoli1_ser__L_c_to_ser__L_PSEUDOMET_REV [exchg] => Exchange compartment metabolite ser__L [exchange] + EXCHG_ecoli1_ser__L_c_to_ser__L_PSEUDOMET_FWD [exchg] | several | - | - | - Closed in the default model.
ser__L_c_to_ser__L_PSEUDOREAC2_FWD_ecoli1 | EXCHG_ecoli1_ser__L_c_to_ser__L_PSEUDOMET_FWD [exchg] + 0.333333 H2O [internal_Species] + 0.333333 ATP [internal_Species] => 0.333333 ADP [internal_Species] + 0.333333 H+ [internal_Species] + 0.333333 Phosphate [internal_Species] | several | - | - | -
Exchange for thdp_c_ecoli1 from single species ecoli1 to exchange compartment | 2,3,4,5-Tetrahydrodipicolinate [internal_Species] + EXCHG_ecoli1_thdp_c_to_thdp_PSEUDOMET_REV [exchg] => Exchange compartment metabolite thdp [exchange] + EXCHG_ecoli1_thdp_c_to_thdp_PSEUDOMET_FWD [exchg] | several | - | - | - Closed in the default model.
thdp_c_to_thdp_PSEUDOREAC2_FWD_ecoli1 | EXCHG_ecoli1_thdp_c_to_thdp_PSEUDOMET_FWD [exchg] + 0.333333 H2O [internal_Species] + 0.333333 ATP [internal_Species] => 0.333333 ADP [internal_Species] + 0.333333 H+ [internal_Species] + 0.333333 Phosphate [internal_Species] | several | - | - | -
Exchange for btn_c_ecoli1 from single species ecoli1 to exchange compartment | Biotin [internal_Species] + EXCHG_ecoli1_btn_c_to_btn_PSEUDOMET_REV [exchg] => Exchange compartment metabolite btn [exchange] + EXCHG_ecoli1_btn_c_to_btn_PSEUDOMET_FWD [exchg] | several | - | - | - Closed in the default model.
btn_c_to_btn_PSEUDOREAC2_FWD_ecoli1 | EXCHG_ecoli1_btn_c_to_btn_PSEUDOMET_FWD [exchg] + 0.333333 H2O [internal_Species] + 0.333333 ATP [internal_Species] => 0.333333 ADP [internal_Species] + 0.333333 H+ [internal_Species] + 0.333333 Phosphate [internal_Species] | several | - | - | -
Exchange for co2_p_ecoli1 from single species ecoli1 to exchange compartment | CO2 [internal_Species] <=> Exchange compartment metabolite co2 [exchange] | several | - | - | -
Exchange for co2_p_ecoli2 from single species ecoli2 to exchange compartment | CO2 [internal_Species] <=> Exchange compartment metabolite co2 [exchange] | several | - | - | -
Exchange for 25drapp_c_ecoli1 from single species ecoli1 to exchange compartment | 2,5-Diamino-6-(ribosylamino)-4-(3H)-pyrimidinone5#-phosphate [internal_Species] + EXCHG_ecoli1_25drapp_c_to_25drapp_PSEUDOMET_REV [exchg] => Exchange compartment metabolite 25drapp [exchange] + EXCHG_ecoli1_25drapp_c_to_25drapp_PSEUDOMET_FWD [exchg] | several | - | - | - Closed in the default model.
25drapp_c_to_25drapp_PSEUDOREAC2_FWD_ecoli1 | EXCHG_ecoli1_25drapp_c_to_25drapp_PSEUDOMET_FWD [exchg] + 0.333333 H2O [internal_Species] + 0.333333 ATP [internal_Species] => 0.333333 ADP [internal_Species] + 0.333333 H+ [internal_Species] + 0.333333 Phosphate [internal_Species] | several | - | - | -
Exchange for thmmp_c_ecoli1 from single species ecoli1 to exchange compartment | Thiaminmonophosphate [internal_Species] + EXCHG_ecoli1_thmmp_c_to_thmmp_PSEUDOMET_REV [exchg] => Exchange compartment metabolite thmmp [exchange] + EXCHG_ecoli1_thmmp_c_to_thmmp_PSEUDOMET_FWD [exchg] | several | - | - | - Closed in the default model.
thmmp_c_to_thmmp_PSEUDOREAC2_FWD_ecoli1 | EXCHG_ecoli1_thmmp_c_to_thmmp_PSEUDOMET_FWD [exchg] + 0.333333 H2O [internal_Species] + 0.333333 ATP [internal_Species] => 0.333333 ADP [internal_Species] + 0.333333 H+ [internal_Species] + 0.333333 Phosphate [internal_Species] | several | - | - | -
Exchange for uri_c_ecoli1 from single species ecoli1 to exchange compartment | Uridine [internal_Species] + EXCHG_ecoli1_uri_c_to_uri_PSEUDOMET_REV [exchg] => Exchange compartment metabolite uri [exchange] + EXCHG_ecoli1_uri_c_to_uri_PSEUDOMET_FWD [exchg] | several | - | - | - Closed in the default model.
uri_c_to_uri_PSEUDOREAC2_FWD_ecoli1 | EXCHG_ecoli1_uri_c_to_uri_PSEUDOMET_FWD [exchg] + 0.333333 H2O [internal_Species] + 0.333333 ATP [internal_Species] => 0.333333 ADP [internal_Species] + 0.333333 H+ [internal_Species] + 0.333333 Phosphate [internal_Species] | several | - | - | -
Exchange for mn2_p_ecoli1 from single species ecoli1 to exchange compartment | Mn2+ [internal_Species] <=> Exchange compartment metabolite mn2 [exchange] | several | - | - | -
Exchange for mn2_p_ecoli2 from single species ecoli2 to exchange compartment | Mn2+ [internal_Species] <=> Exchange compartment metabolite mn2 [exchange] | several | - | - | -
Exchange for sl26da_c_ecoli1 from single species ecoli1 to exchange compartment | N-Succinyl-LL-2,6-diaminoheptanedioate [internal_Species] + EXCHG_ecoli1_sl26da_c_to_sl26da_PSEUDOMET_REV [exchg] => Exchange compartment metabolite sl26da [exchange] + EXCHG_ecoli1_sl26da_c_to_sl26da_PSEUDOMET_FWD [exchg] | several | - | - | - Closed in the default model.
sl26da_c_to_sl26da_PSEUDOREAC2_FWD_ecoli1 | EXCHG_ecoli1_sl26da_c_to_sl26da_PSEUDOMET_FWD [exchg] + 0.333333 H2O [internal_Species] + 0.333333 ATP [internal_Species] => 0.333333 ADP [internal_Species] + 0.333333 H+ [internal_Species] + 0.333333 Phosphate [internal_Species] | several | - | - | -
Exchange for mql8_c_ecoli1 from single species ecoli1 to exchange compartment | Menaquinol8 [internal_Species] + EXCHG_ecoli1_mql8_c_to_mql8_PSEUDOMET_REV [exchg] => Exchange compartment metabolite mql8 [exchange] + EXCHG_ecoli1_mql8_c_to_mql8_PSEUDOMET_FWD [exchg] | several | - | - | - Closed in the default model.
mql8_c_to_mql8_PSEUDOREAC2_FWD_ecoli1 | EXCHG_ecoli1_mql8_c_to_mql8_PSEUDOMET_FWD [exchg] + 0.333333 H2O [internal_Species] + 0.333333 ATP [internal_Species] => 0.333333 ADP [internal_Species] + 0.333333 H+ [internal_Species] + 0.333333 Phosphate [internal_Species] | several | - | - | -
Exchange for sheme_c_ecoli1 from single species ecoli1 to exchange compartment | Siroheme [internal_Species] + EXCHG_ecoli1_sheme_c_to_sheme_PSEUDOMET_REV [exchg] => Exchange compartment metabolite sheme [exchange] + EXCHG_ecoli1_sheme_c_to_sheme_PSEUDOMET_FWD [exchg] | several | - | - | - Closed in the default model.
sheme_c_to_sheme_PSEUDOREAC2_FWD_ecoli1 | EXCHG_ecoli1_sheme_c_to_sheme_PSEUDOMET_FWD [exchg] + 0.333333 H2O [internal_Species] + 0.333333 ATP [internal_Species] => 0.333333 ADP [internal_Species] + 0.333333 H+ [internal_Species] + 0.333333 Phosphate [internal_Species] | several | - | - | -
Exchange for alac__S_c_ecoli1 from single species ecoli1 to exchange compartment | (S)-2-Acetolactate [internal_Species] + EXCHG_ecoli1_alac__S_c_to_alac__S_PSEUDOMET_REV [exchg] => Exchange compartment metabolite alac__S [exchange] + EXCHG_ecoli1_alac__S_c_to_alac__S_PSEUDOMET_FWD [exchg] | several | - | - | - Closed in the default model.
alac__S_c_to_alac__S_PSEUDOREAC2_FWD_ecoli1 | EXCHG_ecoli1_alac__S_c_to_alac__S_PSEUDOMET_FWD [exchg] + 0.333333 H2O [internal_Species] + 0.333333 ATP [internal_Species] => 0.333333 ADP [internal_Species] + 0.333333 H+ [internal_Species] + 0.333333 Phosphate [internal_Species] | several | - | - | -
Exchange for pser__L_c_ecoli1 from single species ecoli1 to exchange compartment | O-Phospho-L-serine [internal_Species] + EXCHG_ecoli1_pser__L_c_to_pser__L_PSEUDOMET_REV [exchg] => Exchange compartment metabolite pser__L [exchange] + EXCHG_ecoli1_pser__L_c_to_pser__L_PSEUDOMET_FWD [exchg] | several | - | - | - Closed in the default model.
pser__L_c_to_pser__L_PSEUDOREAC2_FWD_ecoli1 | EXCHG_ecoli1_pser__L_c_to_pser__L_PSEUDOMET_FWD [exchg] + 0.333333 H2O [internal_Species] + 0.333333 ATP [internal_Species] => 0.333333 ADP [internal_Species] + 0.333333 H+ [internal_Species] + 0.333333 Phosphate [internal_Species] | several | - | - | -
Exchange for phpyr_c_ecoli1 from single species ecoli1 to exchange compartment | Phenylpyruvate [internal_Species] + EXCHG_ecoli1_phpyr_c_to_phpyr_PSEUDOMET_REV [exchg] => Exchange compartment metabolite phpyr [exchange] + EXCHG_ecoli1_phpyr_c_to_phpyr_PSEUDOMET_FWD [exchg] | several | - | - | - Closed in the default model.
phpyr_c_to_phpyr_PSEUDOREAC2_FWD_ecoli1 | EXCHG_ecoli1_phpyr_c_to_phpyr_PSEUDOMET_FWD [exchg] + 0.333333 H2O [internal_Species] + 0.333333 ATP [internal_Species] => 0.333333 ADP [internal_Species] + 0.333333 H+ [internal_Species] + 0.333333 Phosphate [internal_Species] | several | - | - | -
Exchange for acgam1p_c_ecoli1 from single species ecoli1 to exchange compartment | N-Acetyl-D-glucosamine1-phosphate [internal_Species] + EXCHG_ecoli1_acgam1p_c_to_acgam1p_PSEUDOMET_REV [exchg] => Exchange compartment metabolite acgam1p [exchange] + EXCHG_ecoli1_acgam1p_c_to_acgam1p_PSEUDOMET_FWD [exchg] | several | - | - | - Closed in the default model.
acgam1p_c_to_acgam1p_PSEUDOREAC2_FWD_ecoli1 | EXCHG_ecoli1_acgam1p_c_to_acgam1p_PSEUDOMET_FWD [exchg] + 0.333333 H2O [internal_Species] + 0.333333 ATP [internal_Species] => 0.333333 ADP [internal_Species] + 0.333333 H+ [internal_Species] + 0.333333 Phosphate [internal_Species] | several | - | - | -
Exchange for kdo8p_c_ecoli1 from single species ecoli1 to exchange compartment | 3-Deoxy-D-manno-octulosonate8-phosphate [internal_Species] + EXCHG_ecoli1_kdo8p_c_to_kdo8p_PSEUDOMET_REV [exchg] => Exchange compartment metabolite kdo8p [exchange] + EXCHG_ecoli1_kdo8p_c_to_kdo8p_PSEUDOMET_FWD [exchg] | several | - | - | - Closed in the default model.
kdo8p_c_to_kdo8p_PSEUDOREAC2_FWD_ecoli1 | EXCHG_ecoli1_kdo8p_c_to_kdo8p_PSEUDOMET_FWD [exchg] + 0.333333 H2O [internal_Species] + 0.333333 ATP [internal_Species] => 0.333333 ADP [internal_Species] + 0.333333 H+ [internal_Species] + 0.333333 Phosphate [internal_Species] | several | - | - | -
Exchange for dadp_c_ecoli1 from single species ecoli1 to exchange compartment | dADP [internal_Species] + EXCHG_ecoli1_dadp_c_to_dadp_PSEUDOMET_REV [exchg] => Exchange compartment metabolite dadp [exchange] + EXCHG_ecoli1_dadp_c_to_dadp_PSEUDOMET_FWD [exchg] | several | - | - | - Closed in the default model.
dadp_c_to_dadp_PSEUDOREAC2_FWD_ecoli1 | EXCHG_ecoli1_dadp_c_to_dadp_PSEUDOMET_FWD [exchg] + 0.333333 H2O [internal_Species] + 0.333333 ATP [internal_Species] => 0.333333 ADP [internal_Species] + 0.333333 H+ [internal_Species] + 0.333333 Phosphate [internal_Species] | several | - | - | -
Exchange for 3hdcoa_c_ecoli1 from single species ecoli1 to exchange compartment | (S)-3-Hydroxydecanoyl-CoA [internal_Species] + EXCHG_ecoli1_3hdcoa_c_to_3hdcoa_PSEUDOMET_REV [exchg] => Exchange compartment metabolite 3hdcoa [exchange] + EXCHG_ecoli1_3hdcoa_c_to_3hdcoa_PSEUDOMET_FWD [exchg] | several | - | - | - Closed in the default model.
3hdcoa_c_to_3hdcoa_PSEUDOREAC2_FWD_ecoli1 | EXCHG_ecoli1_3hdcoa_c_to_3hdcoa_PSEUDOMET_FWD [exchg] + 0.333333 H2O [internal_Species] + 0.333333 ATP [internal_Species] => 0.333333 ADP [internal_Species] + 0.333333 H+ [internal_Species] + 0.333333 Phosphate [internal_Species] | several | - | - | -
Exchange for uagmda_c_ecoli1 from single species ecoli1 to exchange compartment | Undecaprenyl-diphospho-N-acetylmuramoyl-L-alanyl-D-glutamyl-meso-2,6-diaminopimeloyl-D-alanyl-D-alanine [internal_Species] + EXCHG_ecoli1_uagmda_c_to_uagmda_PSEUDOMET_REV [exchg] => Exchange compartment metabolite uagmda [exchange] + EXCHG_ecoli1_uagmda_c_to_uagmda_PSEUDOMET_FWD [exchg] | several | - | - | - Closed in the default model.
uagmda_c_to_uagmda_PSEUDOREAC2_FWD_ecoli1 | EXCHG_ecoli1_uagmda_c_to_uagmda_PSEUDOMET_FWD [exchg] + 0.333333 H2O [internal_Species] + 0.333333 ATP [internal_Species] => 0.333333 ADP [internal_Species] + 0.333333 H+ [internal_Species] + 0.333333 Phosphate [internal_Species] | several | - | - | -
Exchange for damp_c_ecoli1 from single species ecoli1 to exchange compartment | dAMP [internal_Species] + EXCHG_ecoli1_damp_c_to_damp_PSEUDOMET_REV [exchg] => Exchange compartment metabolite damp [exchange] + EXCHG_ecoli1_damp_c_to_damp_PSEUDOMET_FWD [exchg] | several | - | - | - Closed in the default model.
damp_c_to_damp_PSEUDOREAC2_FWD_ecoli1 | EXCHG_ecoli1_damp_c_to_damp_PSEUDOMET_FWD [exchg] + 0.333333 H2O [internal_Species] + 0.333333 ATP [internal_Species] => 0.333333 ADP [internal_Species] + 0.333333 H+ [internal_Species] + 0.333333 Phosphate [internal_Species] | several | - | - | -
Exchange for 4ppan_c_ecoli1 from single species ecoli1 to exchange compartment | D-4#-Phosphopantothenate [internal_Species] + EXCHG_ecoli1_4ppan_c_to_4ppan_PSEUDOMET_REV [exchg] => Exchange compartment metabolite 4ppan [exchange] + EXCHG_ecoli1_4ppan_c_to_4ppan_PSEUDOMET_FWD [exchg] | several | - | - | - Closed in the default model.
4ppan_c_to_4ppan_PSEUDOREAC2_FWD_ecoli1 | EXCHG_ecoli1_4ppan_c_to_4ppan_PSEUDOMET_FWD [exchg] + 0.333333 H2O [internal_Species] + 0.333333 ATP [internal_Species] => 0.333333 ADP [internal_Species] + 0.333333 H+ [internal_Species] + 0.333333 Phosphate [internal_Species] | several | - | - | -
Exchange for skm5p_c_ecoli1 from single species ecoli1 to exchange compartment | Shikimate5-phosphate [internal_Species] + EXCHG_ecoli1_skm5p_c_to_skm5p_PSEUDOMET_REV [exchg] => Exchange compartment metabolite skm5p [exchange] + EXCHG_ecoli1_skm5p_c_to_skm5p_PSEUDOMET_FWD [exchg] | several | - | - | - Closed in the default model.
skm5p_c_to_skm5p_PSEUDOREAC2_FWD_ecoli1 | EXCHG_ecoli1_skm5p_c_to_skm5p_PSEUDOMET_FWD [exchg] + 0.333333 H2O [internal_Species] + 0.333333 ATP [internal_Species] => 0.333333 ADP [internal_Species] + 0.333333 H+ [internal_Species] + 0.333333 Phosphate [internal_Species] | several | - | - | -
Exchange for asn__L_c_ecoli1 from single species ecoli1 to exchange compartment | L-Asparagine [internal_Species] + EXCHG_ecoli1_asn__L_c_to_asn__L_PSEUDOMET_REV [exchg] => Exchange compartment metabolite asn__L [exchange] + EXCHG_ecoli1_asn__L_c_to_asn__L_PSEUDOMET_FWD [exchg] | several | - | - | - Closed in the default model.
asn__L_c_to_asn__L_PSEUDOREAC2_FWD_ecoli1 | EXCHG_ecoli1_asn__L_c_to_asn__L_PSEUDOMET_FWD [exchg] + 0.333333 H2O [internal_Species] + 0.333333 ATP [internal_Species] => 0.333333 ADP [internal_Species] + 0.333333 H+ [internal_Species] + 0.333333 Phosphate [internal_Species] | several | - | - | -
Exchange for murein5p5p_p_ecoli1 from single species ecoli1 to exchange compartment | twolinkeddisacharidepentapeptidemureinunits(uncrosslinked,middleofchain) [internal_Species] + EXCHG_ecoli1_murein5p5p_p_to_murein5p5p_PSEUDOMET_REV [exchg] => Exchange compartment metabolite murein5p5p [exchange] + EXCHG_ecoli1_murein5p5p_p_to_murein5p5p_PSEUDOMET_FWD [exchg] | several | - | - | - Closed in the default model.
murein5p5p_p_to_murein5p5p_PSEUDOREAC2_FWD_ecoli1 | EXCHG_ecoli1_murein5p5p_p_to_murein5p5p_PSEUDOMET_FWD [exchg] + 0.333333 H2O [internal_Species] + 0.333333 ATP [internal_Species] => 0.333333 ADP [internal_Species] + 0.333333 H+ [internal_Species] + 0.333333 Phosphate [internal_Species] | several | - | - | -
Exchange for grxrd_c_ecoli1 from single species ecoli1 to exchange compartment | glutaredoxin(reduced) [internal_Species] + EXCHG_ecoli1_grxrd_c_to_grxrd_PSEUDOMET_REV [exchg] => Exchange compartment metabolite grxrd [exchange] + EXCHG_ecoli1_grxrd_c_to_grxrd_PSEUDOMET_FWD [exchg] | several | - | - | - Closed in the default model.
grxrd_c_to_grxrd_PSEUDOREAC2_FWD_ecoli1 | EXCHG_ecoli1_grxrd_c_to_grxrd_PSEUDOMET_FWD [exchg] + 0.333333 H2O [internal_Species] + 0.333333 ATP [internal_Species] => 0.333333 ADP [internal_Species] + 0.333333 H+ [internal_Species] + 0.333333 Phosphate [internal_Species] | several | - | - | -
Exchange for cbp_c_ecoli1 from single species ecoli1 to exchange compartment | Carbamoylphosphate [internal_Species] + EXCHG_ecoli1_cbp_c_to_cbp_PSEUDOMET_REV [exchg] => Exchange compartment metabolite cbp [exchange] + EXCHG_ecoli1_cbp_c_to_cbp_PSEUDOMET_FWD [exchg] | several | - | - | - Closed in the default model.
cbp_c_to_cbp_PSEUDOREAC2_FWD_ecoli1 | EXCHG_ecoli1_cbp_c_to_cbp_PSEUDOMET_FWD [exchg] + 0.333333 H2O [internal_Species] + 0.333333 ATP [internal_Species] => 0.333333 ADP [internal_Species] + 0.333333 H+ [internal_Species] + 0.333333 Phosphate [internal_Species] | several | - | - | -
Exchange for ps160_c_ecoli1 from single species ecoli1 to exchange compartment | phosphatidylserine(dihexadecanoyl,n-C16:0) [internal_Species] + EXCHG_ecoli1_ps160_c_to_ps160_PSEUDOMET_REV [exchg] => Exchange compartment metabolite ps160 [exchange] + EXCHG_ecoli1_ps160_c_to_ps160_PSEUDOMET_FWD [exchg] | several | - | - | - Closed in the default model.
ps160_c_to_ps160_PSEUDOREAC2_FWD_ecoli1 | EXCHG_ecoli1_ps160_c_to_ps160_PSEUDOMET_FWD [exchg] + 0.333333 H2O [internal_Species] + 0.333333 ATP [internal_Species] => 0.333333 ADP [internal_Species] + 0.333333 H+ [internal_Species] + 0.333333 Phosphate [internal_Species] | several | - | - | -
Exchange for gmp_c_ecoli1 from single species ecoli1 to exchange compartment | GMP [internal_Species] + EXCHG_ecoli1_gmp_c_to_gmp_PSEUDOMET_REV [exchg] => Exchange compartment metabolite gmp [exchange] + EXCHG_ecoli1_gmp_c_to_gmp_PSEUDOMET_FWD [exchg] | several | - | - | - Closed in the default model.
gmp_c_to_gmp_PSEUDOREAC2_FWD_ecoli1 | EXCHG_ecoli1_gmp_c_to_gmp_PSEUDOMET_FWD [exchg] + 0.333333 H2O [internal_Species] + 0.333333 ATP [internal_Species] => 0.333333 ADP [internal_Species] + 0.333333 H+ [internal_Species] + 0.333333 Phosphate [internal_Species] | several | - | - | -
Exchange for uppg3_c_ecoli1 from single species ecoli1 to exchange compartment | UroporphyrinogenIII [internal_Species] + EXCHG_ecoli1_uppg3_c_to_uppg3_PSEUDOMET_REV [exchg] => Exchange compartment metabolite uppg3 [exchange] + EXCHG_ecoli1_uppg3_c_to_uppg3_PSEUDOMET_FWD [exchg] | several | - | - | - Closed in the default model.
uppg3_c_to_uppg3_PSEUDOREAC2_FWD_ecoli1 | EXCHG_ecoli1_uppg3_c_to_uppg3_PSEUDOMET_FWD [exchg] + 0.333333 H2O [internal_Species] + 0.333333 ATP [internal_Species] => 0.333333 ADP [internal_Species] + 0.333333 H+ [internal_Species] + 0.333333 Phosphate [internal_Species] | several | - | - | -
Exchange for glu1sa_c_ecoli1 from single species ecoli1 to exchange compartment | L-Glutamate1-semialdehyde [internal_Species] + EXCHG_ecoli1_glu1sa_c_to_glu1sa_PSEUDOMET_REV [exchg] => Exchange compartment metabolite glu1sa [exchange] + EXCHG_ecoli1_glu1sa_c_to_glu1sa_PSEUDOMET_FWD [exchg] | several | - | - | - Closed in the default model.
glu1sa_c_to_glu1sa_PSEUDOREAC2_FWD_ecoli1 | EXCHG_ecoli1_glu1sa_c_to_glu1sa_PSEUDOMET_FWD [exchg] + 0.333333 H2O [internal_Species] + 0.333333 ATP [internal_Species] => 0.333333 ADP [internal_Species] + 0.333333 H+ [internal_Species] + 0.333333 Phosphate [internal_Species] | several | - | - | -
Exchange for pe161_p_ecoli1 from single species ecoli1 to exchange compartment | phosphatidylethanolamine(dihexadec-9enoyl,n-C16:1) [internal_Species] + EXCHG_ecoli1_pe161_p_to_pe161_PSEUDOMET_REV [exchg] => Exchange compartment metabolite pe161 [exchange] + EXCHG_ecoli1_pe161_p_to_pe161_PSEUDOMET_FWD [exchg] | several | - | - | - Closed in the default model.
pe161_p_to_pe161_PSEUDOREAC2_FWD_ecoli1 | EXCHG_ecoli1_pe161_p_to_pe161_PSEUDOMET_FWD [exchg] + 0.333333 H2O [internal_Species] + 0.333333 ATP [internal_Species] => 0.333333 ADP [internal_Species] + 0.333333 H+ [internal_Species] + 0.333333 Phosphate [internal_Species] | several | - | - | -
Exchange for hdceap_c_ecoli1 from single species ecoli1 to exchange compartment | Hexadecanoyl-phosphate(n-C16:1) [internal_Species] + EXCHG_ecoli1_hdceap_c_to_hdceap_PSEUDOMET_REV [exchg] => Exchange compartment metabolite hdceap [exchange] + EXCHG_ecoli1_hdceap_c_to_hdceap_PSEUDOMET_FWD [exchg] | several | - | - | - Closed in the default model.
hdceap_c_to_hdceap_PSEUDOREAC2_FWD_ecoli1 | EXCHG_ecoli1_hdceap_c_to_hdceap_PSEUDOMET_FWD [exchg] + 0.333333 H2O [internal_Species] + 0.333333 ATP [internal_Species] => 0.333333 ADP [internal_Species] + 0.333333 H+ [internal_Species] + 0.333333 Phosphate [internal_Species] | several | - | - | -
Exchange for cyst__L_c_ecoli1 from single species ecoli1 to exchange compartment | L-Cystathionine [internal_Species] + EXCHG_ecoli1_cyst__L_c_to_cyst__L_PSEUDOMET_REV [exchg] => Exchange compartment metabolite cyst__L [exchange] + EXCHG_ecoli1_cyst__L_c_to_cyst__L_PSEUDOMET_FWD [exchg] | several | - | - | - Closed in the default model.
cyst__L_c_to_cyst__L_PSEUDOREAC2_FWD_ecoli1 | EXCHG_ecoli1_cyst__L_c_to_cyst__L_PSEUDOMET_FWD [exchg] + 0.333333 H2O [internal_Species] + 0.333333 ATP [internal_Species] => 0.333333 ADP [internal_Species] + 0.333333 H+ [internal_Species] + 0.333333 Phosphate [internal_Species] | several | - | - | -
Exchange for pmtcoa_c_ecoli1 from single species ecoli1 to exchange compartment | Palmitoyl-CoA(n-C16:0CoA) [internal_Species] + EXCHG_ecoli1_pmtcoa_c_to_pmtcoa_PSEUDOMET_REV [exchg] => Exchange compartment metabolite pmtcoa [exchange] + EXCHG_ecoli1_pmtcoa_c_to_pmtcoa_PSEUDOMET_FWD [exchg] | several | - | - | - Closed in the default model.
pmtcoa_c_to_pmtcoa_PSEUDOREAC2_FWD_ecoli1 | EXCHG_ecoli1_pmtcoa_c_to_pmtcoa_PSEUDOMET_FWD [exchg] + 0.333333 H2O [internal_Species] + 0.333333 ATP [internal_Species] => 0.333333 ADP [internal_Species] + 0.333333 H+ [internal_Species] + 0.333333 Phosphate [internal_Species] | several | - | - | -
Exchange for 2ddg6p_c_ecoli1 from single species ecoli1 to exchange compartment | 2-Dehydro-3-deoxy-D-gluconate6-phosphate [internal_Species] + EXCHG_ecoli1_2ddg6p_c_to_2ddg6p_PSEUDOMET_REV [exchg] => Exchange compartment metabolite 2ddg6p [exchange] + EXCHG_ecoli1_2ddg6p_c_to_2ddg6p_PSEUDOMET_FWD [exchg] | several | - | - | - Closed in the default model.
2ddg6p_c_to_2ddg6p_PSEUDOREAC2_FWD_ecoli1 | EXCHG_ecoli1_2ddg6p_c_to_2ddg6p_PSEUDOMET_FWD [exchg] + 0.333333 H2O [internal_Species] + 0.333333 ATP [internal_Species] => 0.333333 ADP [internal_Species] + 0.333333 H+ [internal_Species] + 0.333333 Phosphate [internal_Species] | several | - | - | -
Exchange for dnad_c_ecoli1 from single species ecoli1 to exchange compartment | Deamino-NAD+ [internal_Species] + EXCHG_ecoli1_dnad_c_to_dnad_PSEUDOMET_REV [exchg] => Exchange compartment metabolite dnad [exchange] + EXCHG_ecoli1_dnad_c_to_dnad_PSEUDOMET_FWD [exchg] | several | - | - | - Closed in the default model.
dnad_c_to_dnad_PSEUDOREAC2_FWD_ecoli1 | EXCHG_ecoli1_dnad_c_to_dnad_PSEUDOMET_FWD [exchg] + 0.333333 H2O [internal_Species] + 0.333333 ATP [internal_Species] => 0.333333 ADP [internal_Species] + 0.333333 H+ [internal_Species] + 0.333333 Phosphate [internal_Species] | several | - | - | -
Exchange for amob_c_ecoli1 from single species ecoli1 to exchange compartment | S-Adenosyl-4-methylthio-2-oxobutanoate [internal_Species] <=> Exchange compartment metabolite amob [exchange] | several | - | - | -
Exchange for amob_c_ecoli2 from single species ecoli2 to exchange compartment | S-Adenosyl-4-methylthio-2-oxobutanoate [internal_Species] <=> Exchange compartment metabolite amob [exchange] | several | - | - | -
Exchange for r1p_c_ecoli1 from single species ecoli1 to exchange compartment | alpha-D-Ribose1-phosphate [internal_Species] + EXCHG_ecoli1_r1p_c_to_r1p_PSEUDOMET_REV [exchg] => Exchange compartment metabolite r1p [exchange] + EXCHG_ecoli1_r1p_c_to_r1p_PSEUDOMET_FWD [exchg] | several | - | - | - Closed in the default model.
r1p_c_to_r1p_PSEUDOREAC2_FWD_ecoli1 | EXCHG_ecoli1_r1p_c_to_r1p_PSEUDOMET_FWD [exchg] + 0.333333 H2O [internal_Species] + 0.333333 ATP [internal_Species] => 0.333333 ADP [internal_Species] + 0.333333 H+ [internal_Species] + 0.333333 Phosphate [internal_Species] | several | - | - | -
Exchange for dctp_c_ecoli1 from single species ecoli1 to exchange compartment | dCTP [internal_Species] + EXCHG_ecoli1_dctp_c_to_dctp_PSEUDOMET_REV [exchg] => Exchange compartment metabolite dctp [exchange] + EXCHG_ecoli1_dctp_c_to_dctp_PSEUDOMET_FWD [exchg] | several | - | - | - Closed in the default model.
dctp_c_to_dctp_PSEUDOREAC2_FWD_ecoli1 | EXCHG_ecoli1_dctp_c_to_dctp_PSEUDOMET_FWD [exchg] + 0.333333 H2O [internal_Species] + 0.333333 ATP [internal_Species] => 0.333333 ADP [internal_Species] + 0.333333 H+ [internal_Species] + 0.333333 Phosphate [internal_Species] | several | - | - | -
Exchange for dhnpt_c_ecoli1 from single species ecoli1 to exchange compartment | Dihydroneopterin [internal_Species] + EXCHG_ecoli1_dhnpt_c_to_dhnpt_PSEUDOMET_REV [exchg] => Exchange compartment metabolite dhnpt [exchange] + EXCHG_ecoli1_dhnpt_c_to_dhnpt_PSEUDOMET_FWD [exchg] | several | - | - | - Closed in the default model.
dhnpt_c_to_dhnpt_PSEUDOREAC2_FWD_ecoli1 | EXCHG_ecoli1_dhnpt_c_to_dhnpt_PSEUDOMET_FWD [exchg] + 0.333333 H2O [internal_Species] + 0.333333 ATP [internal_Species] => 0.333333 ADP [internal_Species] + 0.333333 H+ [internal_Species] + 0.333333 Phosphate [internal_Species] | several | - | - | -
Exchange for citr__L_c_ecoli1 from single species ecoli1 to exchange compartment | L-Citrulline [internal_Species] + EXCHG_ecoli1_citr__L_c_to_citr__L_PSEUDOMET_REV [exchg] => Exchange compartment metabolite citr__L [exchange] + EXCHG_ecoli1_citr__L_c_to_citr__L_PSEUDOMET_FWD [exchg] | several | - | - | - Closed in the default model.
citr__L_c_to_citr__L_PSEUDOREAC2_FWD_ecoli1 | EXCHG_ecoli1_citr__L_c_to_citr__L_PSEUDOMET_FWD [exchg] + 0.333333 H2O [internal_Species] + 0.333333 ATP [internal_Species] => 0.333333 ADP [internal_Species] + 0.333333 H+ [internal_Species] + 0.333333 Phosphate [internal_Species] | several | - | - | -
Exchange for oaa_c_ecoli1 from single species ecoli1 to exchange compartment | Oxaloacetate [internal_Species] + EXCHG_ecoli1_oaa_c_to_oaa_PSEUDOMET_REV [exchg] => Exchange compartment metabolite oaa [exchange] + EXCHG_ecoli1_oaa_c_to_oaa_PSEUDOMET_FWD [exchg] | several | - | - | - Closed in the default model.
oaa_c_to_oaa_PSEUDOREAC2_FWD_ecoli1 | EXCHG_ecoli1_oaa_c_to_oaa_PSEUDOMET_FWD [exchg] + 0.333333 H2O [internal_Species] + 0.333333 ATP [internal_Species] => 0.333333 ADP [internal_Species] + 0.333333 H+ [internal_Species] + 0.333333 Phosphate [internal_Species] | several | - | - | -
Exchange for glc__D_p_ecoli1 from single species ecoli1 to exchange compartment | D-Glucose [internal_Species] <=> Exchange compartment metabolite glc__D [exchange] | several | - | - | -
Exchange for glc__D_p_ecoli2 from single species ecoli2 to exchange compartment | D-Glucose [internal_Species] <=> Exchange compartment metabolite glc__D [exchange] | several | - | - | -
Exchange for glutrna_c_ecoli1 from single species ecoli1 to exchange compartment | L-Glutamyl-tRNA(Glu) [internal_Species] + EXCHG_ecoli1_glutrna_c_to_glutrna_PSEUDOMET_REV [exchg] => Exchange compartment metabolite glutrna [exchange] + EXCHG_ecoli1_glutrna_c_to_glutrna_PSEUDOMET_FWD [exchg] | several | - | - | - Closed in the default model.
glutrna_c_to_glutrna_PSEUDOREAC2_FWD_ecoli1 | EXCHG_ecoli1_glutrna_c_to_glutrna_PSEUDOMET_FWD [exchg] + 0.333333 H2O [internal_Species] + 0.333333 ATP [internal_Species] => 0.333333 ADP [internal_Species] + 0.333333 H+ [internal_Species] + 0.333333 Phosphate [internal_Species] | several | - | - | -
Exchange for 4abz_c_ecoli1 from single species ecoli1 to exchange compartment | 4-Aminobenzoate [internal_Species] + EXCHG_ecoli1_4abz_c_to_4abz_PSEUDOMET_REV [exchg] => Exchange compartment metabolite 4abz [exchange] + EXCHG_ecoli1_4abz_c_to_4abz_PSEUDOMET_FWD [exchg] | several | - | - | - Closed in the default model.
4abz_c_to_4abz_PSEUDOREAC2_FWD_ecoli1 | EXCHG_ecoli1_4abz_c_to_4abz_PSEUDOMET_FWD [exchg] + 0.333333 H2O [internal_Species] + 0.333333 ATP [internal_Species] => 0.333333 ADP [internal_Species] + 0.333333 H+ [internal_Species] + 0.333333 Phosphate [internal_Species] | several | - | - | -
Exchange for aspsa_c_ecoli1 from single species ecoli1 to exchange compartment | L-Aspartate4-semialdehyde [internal_Species] + EXCHG_ecoli1_aspsa_c_to_aspsa_PSEUDOMET_REV [exchg] => Exchange compartment metabolite aspsa [exchange] + EXCHG_ecoli1_aspsa_c_to_aspsa_PSEUDOMET_FWD [exchg] | several | - | - | - Closed in the default model.
aspsa_c_to_aspsa_PSEUDOREAC2_FWD_ecoli1 | EXCHG_ecoli1_aspsa_c_to_aspsa_PSEUDOMET_FWD [exchg] + 0.333333 H2O [internal_Species] + 0.333333 ATP [internal_Species] => 0.333333 ADP [internal_Species] + 0.333333 H+ [internal_Species] + 0.333333 Phosphate [internal_Species] | several | - | - | -
Exchange for nad_c_ecoli1 from single species ecoli1 to exchange compartment | Nicotinamideadeninedinucleotide [internal_Species] + EXCHG_ecoli1_nad_c_to_nad_PSEUDOMET_REV [exchg] => Exchange compartment metabolite nad [exchange] + EXCHG_ecoli1_nad_c_to_nad_PSEUDOMET_FWD [exchg] | several | - | - | - Closed in the default model.
nad_c_to_nad_PSEUDOREAC2_FWD_ecoli1 | EXCHG_ecoli1_nad_c_to_nad_PSEUDOMET_FWD [exchg] + 0.333333 H2O [internal_Species] + 0.333333 ATP [internal_Species] => 0.333333 ADP [internal_Species] + 0.333333 H+ [internal_Species] + 0.333333 Phosphate [internal_Species] | several | - | - | -
Exchange for dhptd_c_ecoli1 from single species ecoli1 to exchange compartment | 4,5-dihydroxy-2,3-pentanedione [internal_Species] + EXCHG_ecoli1_dhptd_c_to_dhptd_PSEUDOMET_REV [exchg] => Exchange compartment metabolite dhptd [exchange] + EXCHG_ecoli1_dhptd_c_to_dhptd_PSEUDOMET_FWD [exchg] | several | - | - | - Closed in the default model.
dhptd_c_to_dhptd_PSEUDOREAC2_FWD_ecoli1 | EXCHG_ecoli1_dhptd_c_to_dhptd_PSEUDOMET_FWD [exchg] + 0.333333 H2O [internal_Species] + 0.333333 ATP [internal_Species] => 0.333333 ADP [internal_Species] + 0.333333 H+ [internal_Species] + 0.333333 Phosphate [internal_Species] | several | - | - | -
Exchange for dpcoa_c_ecoli1 from single species ecoli1 to exchange compartment | Dephospho-CoA [internal_Species] + EXCHG_ecoli1_dpcoa_c_to_dpcoa_PSEUDOMET_REV [exchg] => Exchange compartment metabolite dpcoa [exchange] + EXCHG_ecoli1_dpcoa_c_to_dpcoa_PSEUDOMET_FWD [exchg] | several | - | - | - Closed in the default model.
dpcoa_c_to_dpcoa_PSEUDOREAC2_FWD_ecoli1 | EXCHG_ecoli1_dpcoa_c_to_dpcoa_PSEUDOMET_FWD [exchg] + 0.333333 H2O [internal_Species] + 0.333333 ATP [internal_Species] => 0.333333 ADP [internal_Species] + 0.333333 H+ [internal_Species] + 0.333333 Phosphate [internal_Species] | several | - | - | -
Exchange for 1hdecg3p_c_ecoli1 from single species ecoli1 to exchange compartment | 1-hexadecanoyl-sn-glycerol3-phosphate [internal_Species] + EXCHG_ecoli1_1hdecg3p_c_to_1hdecg3p_PSEUDOMET_REV [exchg] => Exchange compartment metabolite 1hdecg3p [exchange] + EXCHG_ecoli1_1hdecg3p_c_to_1hdecg3p_PSEUDOMET_FWD [exchg] | several | - | - | - Closed in the default model.
1hdecg3p_c_to_1hdecg3p_PSEUDOREAC2_FWD_ecoli1 | EXCHG_ecoli1_1hdecg3p_c_to_1hdecg3p_PSEUDOMET_FWD [exchg] + 0.333333 H2O [internal_Species] + 0.333333 ATP [internal_Species] => 0.333333 ADP [internal_Species] + 0.333333 H+ [internal_Species] + 0.333333 Phosphate [internal_Species] | several | - | - | -
Exchange for succoa_c_ecoli1 from single species ecoli1 to exchange compartment | Succinyl-CoA [internal_Species] + EXCHG_ecoli1_succoa_c_to_succoa_PSEUDOMET_REV [exchg] => Exchange compartment metabolite succoa [exchange] + EXCHG_ecoli1_succoa_c_to_succoa_PSEUDOMET_FWD [exchg] | several | - | - | - Closed in the default model.
succoa_c_to_succoa_PSEUDOREAC2_FWD_ecoli1 | EXCHG_ecoli1_succoa_c_to_succoa_PSEUDOMET_FWD [exchg] + 0.333333 H2O [internal_Species] + 0.333333 ATP [internal_Species] => 0.333333 ADP [internal_Species] + 0.333333 H+ [internal_Species] + 0.333333 Phosphate [internal_Species] | several | - | - | -
Exchange for 3odcoa_c_ecoli1 from single species ecoli1 to exchange compartment | 3-Oxodecanoyl-CoA [internal_Species] + EXCHG_ecoli1_3odcoa_c_to_3odcoa_PSEUDOMET_REV [exchg] => Exchange compartment metabolite 3odcoa [exchange] + EXCHG_ecoli1_3odcoa_c_to_3odcoa_PSEUDOMET_FWD [exchg] | several | - | - | - Closed in the default model.
3odcoa_c_to_3odcoa_PSEUDOREAC2_FWD_ecoli1 | EXCHG_ecoli1_3odcoa_c_to_3odcoa_PSEUDOMET_FWD [exchg] + 0.333333 H2O [internal_Species] + 0.333333 ATP [internal_Species] => 0.333333 ADP [internal_Species] + 0.333333 H+ [internal_Species] + 0.333333 Phosphate [internal_Species] | several | - | - | -
Exchange for 10fthf_c_ecoli1 from single species ecoli1 to exchange compartment | 10-Formyltetrahydrofolate [internal_Species] + EXCHG_ecoli1_10fthf_c_to_10fthf_PSEUDOMET_REV [exchg] => Exchange compartment metabolite 10fthf [exchange] + EXCHG_ecoli1_10fthf_c_to_10fthf_PSEUDOMET_FWD [exchg] | several | - | - | - Closed in the default model.
10fthf_c_to_10fthf_PSEUDOREAC2_FWD_ecoli1 | EXCHG_ecoli1_10fthf_c_to_10fthf_PSEUDOMET_FWD [exchg] + 0.333333 H2O [internal_Species] + 0.333333 ATP [internal_Species] => 0.333333 ADP [internal_Species] + 0.333333 H+ [internal_Species] + 0.333333 Phosphate [internal_Species] | several | - | - | -
Exchange for kdolipid4_c_ecoli1 from single species ecoli1 to exchange compartment | KDO-lipidIV(A) [internal_Species] + EXCHG_ecoli1_kdolipid4_c_to_kdolipid4_PSEUDOMET_REV [exchg] => Exchange compartment metabolite kdolipid4 [exchange] + EXCHG_ecoli1_kdolipid4_c_to_kdolipid4_PSEUDOMET_FWD [exchg] | several | - | - | - Closed in the default model.
kdolipid4_c_to_kdolipid4_PSEUDOREAC2_FWD_ecoli1 | EXCHG_ecoli1_kdolipid4_c_to_kdolipid4_PSEUDOMET_FWD [exchg] + 0.333333 H2O [internal_Species] + 0.333333 ATP [internal_Species] => 0.333333 ADP [internal_Species] + 0.333333 H+ [internal_Species] + 0.333333 Phosphate [internal_Species] | several | - | - | -
Exchange for hco3_c_ecoli1 from single species ecoli1 to exchange compartment | Bicarbonate [internal_Species] + EXCHG_ecoli1_hco3_c_to_hco3_PSEUDOMET_REV [exchg] => Exchange compartment metabolite hco3 [exchange] + EXCHG_ecoli1_hco3_c_to_hco3_PSEUDOMET_FWD [exchg] | several | - | - | - Closed in the default model.
hco3_c_to_hco3_PSEUDOREAC2_FWD_ecoli1 | EXCHG_ecoli1_hco3_c_to_hco3_PSEUDOMET_FWD [exchg] + 0.333333 H2O [internal_Species] + 0.333333 ATP [internal_Species] => 0.333333 ADP [internal_Species] + 0.333333 H+ [internal_Species] + 0.333333 Phosphate [internal_Species] | several | - | - | -